One subsystem of EMBL GEMs Ruminococcus flavefaciens XPD3002, a genome-scale metabolic model of Ruminococcus flavefaciens XPD3002: 10 reactions and 9 genes.
The model file names no subsystems; reactions are grouped by the subsystem or pathway that their identifiers have in BiGG, VMH, KEGG or MetaCyc, so a group may be only a fragment of its pathway.

- Cys-Gly + H2O => L-Cysteine + Glycine in the cytosol. Alanyl aminopeptidase (cys-gly) (EC 3.4.13.18), encoded by WP_075423377.1.
- O-Acetyl-L-serine + Reduced thioredoxin + Thiosulfate <=> Acetate + L-Cysteine + H+ + Sulfite + Oxidized thioredoxin in the cytosol. Cysteine synthase  Thiosulfate (EC 2.5.1.47, 2.5.1.49, 4.2.99.8), encoded by WP_075424321.1.
- L-Cysteine + H2O => Hydrogen sulfide + Ammonium + Pyruvate in the cytosol. Cysteine Desulfhydrase (EC 4.4.1.8), encoded by WP_075425430.1.
- O-Acetyl-L-serine + Hydrogen sulfide => Acetate + L-Cysteine + H+ in the cytosol. Cysteine synthase (EC 2.5.1.65), encoded by WP_075423238.1 or WP_075424294.1 or WP_075424321.1 or WP_075425429.1.
- O-Acetyl-L-serine + Hydrogen sulfide => Acetate + L-Cysteine in the cytosol. Cysteine synthase (EC 2.5.1.47, 2.5.1.65), encoded by WP_075424321.1.
- H2O + Adenosine 3',5'-bisphosphate => AMP + Phosphate in the cytosol. 3',5'-bisphosphate nucleotidase (EC 3.1.3.7), no gene assigned.
- ATP + GTP + H2O + Sulfate => Adenosine 5'-phosphosulfate + GDP + Phosphate + Diphosphate in the cytosol. Sulfate adenyltransferase (EC 2.7.7.4), encoded by WP_075424039.1.
- Adenosine 5'-phosphosulfate + ATP => ADP + H+ + 3'-Phosphoadenylyl sulfate in the cytosol. Adenylyl-sulfate kinase (EC 2.7.1.25), encoded by WP_082334919.1.
- Acetyl-CoA + L-Serine <=> O-Acetyl-L-serine + CoA in the cytosol. Serine O-acetyltransferase (EC 2.3.1.30), encoded by WP_075424581.1.
- O-Acetyl-L-serine + Thiosulfate => Acetate + S-Sulfo-L-cysteine in the cytosol. O-acetyl-L-serine sulfhydrylase (EC 2.5.1.47), encoded by WP_075424321.1.

Genes: WP_082334919.1, WP_075424321.1, WP_075423377.1, WP_075425430.1, WP_075423238.1, WP_075424294.1, WP_075425429.1, WP_075424039.1, WP_075424581.1

Subsystem: Cysteine Metabolism